KBase model GCF_000007985.2: Glyoxylate and dicarboxylate metabolism
Organism: Geobacter sulfurreducens PCA
6 reactions and 7 genes.
The model file names no subsystems; reactions are grouped by the subsystem or pathway that their identifiers have in BiGG, VMH, KEGG or MetaCyc, so a group may be only a fragment of its pathway.

reaction | equation | compartment | EC | gene rule | PMID
(3R)-3-Hydroxybutanoyl-CoA hydro-lyase | (R)-3-Hydroxybutanoyl-CoA ⇌ H2O + Crotonyl-CoA | cytosol | 4.2.1.55 | GSU1377 | -
hydrogen-peroxide:hydrogen-peroxide oxidoreductase | 2 H2O2 → 2 H2O + O2 | cytosol | 1.11.1.21, 1.11.1.6 | GSU2100 | -
Formate:NAD+ oxidoreductase | NAD + Formate → NADH + CO2 | cytosol | 1.17.1.9, 1.2.1.2 | GSU0777 or GSU0880 or GSU0780 | -
2-Phosphoglycolate phosphohydrolase | H2O + 2-Phosphoglycolate → Phosphate + Glycolate | cytosol | 3.1.3.18 | GSU2192 | -
Glycolate:oxygen 2-oxidoreductase | O2 + Glycolate → H2O2 + Glyoxalate | cytosol | 1.1.3.15 | GSU1624 | -
glycolaldehyde:NAD+ oxidoreductase | H2O + NAD + Glycolaldehyde → NADH + 2 H+ + Glycolate | cytosol | 1.2.1.21 | - | -